One subsystem of 544581.4 (emmamglass/ProbioticsAndWomensHealth), a genome-scale metabolic model of Actinomyces johnsonii: 5 reactions and 6 genes.
The model file names no subsystems; reactions are grouped by the subsystem or pathway that their identifiers have in BiGG, VMH, KEGG or MetaCyc, so a group may be only a fragment of its pathway.
The model names genes by KEGG entries, such as mdu:MDUV_25640. These are probably homologs, not this organism's own genes.

reaction | equation | compartment | EC | gene rule | PMID
limonene,NADPH:oxygen oxidoreductase | (+)-Limonene + NADPH + O2 + H+ -> Limonene oxide + H2O + NADP | cytosol | 1.14.13.107 | mdu:MDUV_25640 or thaa:CFI11_01855 or amyb:BKN51_26440 | -
(S)-limonene,NADH:oxygen oxidoreductase | Limonene + NADH + O2 + H+ -> (4S)-Limonene-1,2-epoxide + H2O + NAD | cytosol | 1.14.13.107 | mdu:MDUV_25640 or thaa:CFI11_01855 or amyb:BKN51_26440 | -
Limonene 1,2-Monooxygenase | NADH + O2 + H+ + (+)-Limonene -> H2O + NAD + Limonene oxide | cytosol | 1.14.13.107 | mdu:MDUV_25640 or thaa:CFI11_01855 or amyb:BKN51_26440 | -
(S)-limonene,NADPH:oxygen oxidoreductase | NADPH + O2 + H+ + Limonene -> H2O + NADP + (4S)-Limonene-1,2-epoxide | cytosol | 1.14.13.107 | mdu:MDUV_25640 or thaa:CFI11_01855 or amyb:BKN51_26440 | -
4-isopropenyl-7-methyloxepan-2-one lactonohydrolase | (4S,7R)-4-Isopropenyl-7-methyl-2-oxo-oxepanone + H2O -> (3S)-6-Hydroxy-3-isopropenyl-heptanoate + H+ | cytosol | 3.1.1.83 | bgp:BGL_1c32620 or lmoi:VV02_16325 or fsu:Fisuc_0025 | -

Genes: mdu:MDUV_25640, thaa:CFI11_01855, amyb:BKN51_26440, bgp:BGL_1c32620, lmoi:VV02_16325, fsu:Fisuc_0025

Subsystem: Limonene and pinene degradation